Chlorocyclohexane and chlorobenzene degradation in an organism or community that the file does not name
Subsystem of Automatically generated from KEGG database (eljungqvist/eciGEL), a genome-scale metabolic model of an organism or community that the file does not name. It holds 3 reactions and 2 genes.

1. rxn03691, EC 5.5.1.1
   2 H+ + 3-Chloro-cis,cis-muconate → CO2 + Hydrochloric acid + Protoanemonin  (cytosol)
   Genes: IB49_09890
   Note: Included by getKEGGModelForOrganism (using HMMs)

2. 2,5-dichloro-2,5-cyclohexadiene-1,4-diol:NAD+ oxidoreductase, EC 1.3.1.-
   NAD+ + 2,5-Dichloro-2,5-cyclohexadiene-1,4-diol → NADH + H+ + 2,5-Dichlorohydroquinone  (cytosol)
   Genes: IB49_00335
   Note: Included by getKEGGModelForOrganism (using HMMs)

3. 2,5-dichloro-2,5-cyclohexadiene-1,4-diol:NAD+ oxidoreductase (reversible), EC 1.3.1.-
   NADH + H+ + 2,5-Dichlorohydroquinone → NAD+ + 2,5-Dichloro-2,5-cyclohexadiene-1,4-diol  (cytosol)
   Genes: IB49_00335
   Note: Included by getKEGGModelForOrganism (using HMMs)

Genes: IB49_00335, IB49_09890